One subsystem of Lactobacillus delbrueckii subsp. bulgaricus ATCC 11842 = JCM 1002 (Tjmoutinho/Lactobacillus), a genome-scale metabolic model of Lactobacillus delbrueckii subsp. bulgaricus ATCC 11842 = JCM 1002: 9 reactions and 15 genes.
The model file names no subsystems; reactions are grouped by the subsystem or pathway that their identifiers have in BiGG, VMH, KEGG or MetaCyc, so a group may be only a fragment of its pathway.

- H2O + Glycerophosphocholine => H+ + Glycerol-3-phosphate + Choline in the cytosol. sn-Glycero-3-phosphocholine glycerophosphohydrolase (EC 3.1.4.2, 3.1.4.46), encoded by 390333_._12_._peg_._2233 or 390333_._12_._peg_._2234 or 390333_._12_._peg_._2237 or 390333_._12_._peg_._2238.
- NADP + Glycerol-3-phosphate <=> NADPH + H+ + Glycerone-phosphate in the cytosol. sn-Glycerol-3-phosphate:NADP+ 2-oxidoreductase (EC 1.1.1.94), encoded by (390333_._12_._peg_._2530 or 390333_._12_._peg_._393 or 390333_._12_._peg_._394) or (390333_._12_._peg_._2530 or 390333_._12_._peg_._393 or 390333_._12_._peg_._394).
- NAD + Glycerol-3-phosphate <=> NADH + H+ + Glycerone-phosphate in the cytosol. sn-Glycerol-3-phosphate:NAD+ 2-oxidoreductase (EC 1.1.1.8, 1.1.1.94), encoded by (390333_._12_._peg_._2530 or 390333_._12_._peg_._393 or 390333_._12_._peg_._394) or (390333_._12_._peg_._2530 or 390333_._12_._peg_._393 or 390333_._12_._peg_._394).
- Glycerone-phosphate + Acyl-CoA <=> CoA + Acylglycerone phosphate in the cytosol. Acyl-CoA:glycerone-phosphate O-acyltransferase (EC 2.3.1.42), encoded by 390333_._12_._peg_._1919 or 390333_._12_._peg_._2749.
- H2O + Glycerophosphoethanolamine <=> H+ + Glycerol-3-phosphate + Aminoethanol in the cytosol. sn-Glycero-3-phosphoethanolamine glycerophosphohydrolase (EC 3.1.4.2, 3.1.4.46), encoded by 390333_._12_._peg_._2233 or 390333_._12_._peg_._2234 or 390333_._12_._peg_._2237 or 390333_._12_._peg_._2238.
- CTP + Glycerol-3-phosphate <=> PPi + CDPglycerol in the cytosol. CTP:sn-glycerol-3-phosphate cytidylyltransferase (EC 2.7.7.39), encoded by 390333_._12_._peg_._2551.
- Aminoethanol <=> NH3 + Acetaldehyde in the cytosol. ethanolamine ammonia-lyase (acetaldehyde-forming) (EC 4.3.1.7), encoded by 390333_._12_._peg_._1831.
- ATP + Choline <=> ADP + H+ + Phosphocholine in the cytosol. ATP:choline phosphotransferase (EC 2.7.1.32), encoded by 390333_._12_._peg_._1468 or 390333_._12_._peg_._1469 or 390333_._12_._peg_._1470.
- CTP + Phosphoethanolamine <=> PPi + CDPethanolamine in the cytosol. CTP:ethanolamine-phosphate cytidylyltransferase (EC 2.7.7.14), encoded by 390333_._12_._peg_._1678.

Subsystem: Glycerophospholipid metabolism